SRR9205770.asm1 (Gibbons-Lab/2021_microbiome_course_data): ATP-driven transport
Organism: an organism or community that the file does not name
11 reactions and 10 genes.
The model file names no subsystems; reactions are grouped by the subsystem or pathway that their identifiers have in BiGG, VMH, KEGG or MetaCyc, so a group may be only a fragment of its pathway.

1. L-arginine transport via ABC system (ARGabc), EC 3.6.3.21
   L-Arginine [extracellular space] + ATP [cytosol] + H2O [cytosol] -> ADP [cytosol] + L-Arginine [cytosol] + H+ [cytosol] + Phosphate [cytosol]
   Genes: k141_105_171 or k141_105_336 or k141_114_37 or k141_17_8 or k141_50_51
   Rhea 29879, 29880; MetaNetX MNXR95952

2. L-asparagine transport via ABC system (ASNabc)
   L-Asparagine [extracellular space] + ATP [cytosol] + H2O [cytosol] -> ADP [cytosol] + L-Asparagine [cytosol] + H+ [cytosol] + Phosphate [cytosol]
   Genes: k141_105_336 or k141_114_37 or k141_17_8
   MetaNetX MNXR96065

3. Glycine transport via ABC system (GLYabc)
   ATP [cytosol] + Glycine [extracellular space] + H2O [cytosol] -> ADP [cytosol] + Glycine [cytosol] + H+ [cytosol] + Phosphate [cytosol]
   Genes: k141_105_336 or k141_114_37 or k141_17_8
   MetaNetX MNXR100367

4. L-lysine transport via ABC system (LYSabc), EC 3.6.3.21
   ATP [cytosol] + H2O [cytosol] + L-Lysine [extracellular space] -> ADP [cytosol] + H+ [cytosol] + L-Lysine [cytosol] + Phosphate [cytosol]
   Genes: k141_105_336 or k141_114_37 or k141_17_8
   Rhea 29887, 29888; MetaNetX MNXR101265

5. NAabc
   ATP [cytosol] + H2O [cytosol] + Sodium [extracellular space] -> ADP [cytosol] + H+ [cytosol] + Sodium [cytosol] + Phosphate [cytosol]
   Genes: k141_105_390 or k141_98_17

6. NO3abc
   ATP [cytosol] + H2O [cytosol] + Nitrate [extracellular space] -> ADP [cytosol] + H+ [cytosol] + Nitrate [cytosol] + Phosphate [cytosol]
   Genes: k141_63_5 or (k141_63_3 and k141_63_5)

7. PHEabc
   ATP [cytosol] + H2O [cytosol] + L-Phenylalanine [extracellular space] -> ADP [cytosol] + H+ [cytosol] + L-Phenylalanine [cytosol] + Phosphate [cytosol]
   Genes: k141_105_336 or k141_114_37 or k141_17_8

8. L-serine transport via ABC system (SERabc)
   ATP [cytosol] + H2O [cytosol] + L-Serine [extracellular space] -> ADP [cytosol] + H+ [cytosol] + Phosphate [cytosol] + L-Serine [cytosol]
   Genes: k141_105_336 or k141_114_37 or k141_17_8
   MetaNetX MNXR104351

9. L-threonine transport via ABC system (THRabc)
   ATP [cytosol] + H2O [cytosol] + L-Threonine [extracellular space] -> ADP [cytosol] + H+ [cytosol] + Phosphate [cytosol] + L-Threonine [cytosol]
   Genes: k141_105_336 or k141_114_37 or k141_17_6 or k141_17_8
   MetaNetX MNXR104849

10. TRPabc
   ATP [cytosol] + H2O [cytosol] + L-Tryptophan [extracellular space] -> ADP [cytosol] + H+ [cytosol] + Phosphate [cytosol] + L-Tryptophan [cytosol]
   Genes: k141_105_336 or k141_114_37 or k141_17_8

11. TYRabc
   ATP [cytosol] + H2O [cytosol] + L-Tyrosine [extracellular space] -> ADP [cytosol] + H+ [cytosol] + Phosphate [cytosol] + L-Tyrosine [cytosol]
   Genes: k141_105_336 or k141_114_37 or k141_17_8